P3_C9 (Mvgnu/glyclact): genome-scale metabolic model of an organism or community that the file does not name
File P3_C9.xml in the GitHub repository Mvgnu/glyclact.

The model has 2362 reactions, 1584 metabolites and 835 genes. Metabolites by compartment: cytosol 973, extracellular space 307, periplasm 304.
The model file names no subsystems; reactions are grouped by the subsystem or pathway that their identifiers have in BiGG, VMH, KEGG or MetaCyc, so a group may be only a fragment of its pathway.

Subsystems (reactions, genes):
- Reactions with no subsystem: 324, 24
- Transport, Inner Membrane: 230, 101
- Transport: 140, 73
- Transport, Outer Membrane Porin: 130, 6
- Cofactor and Prosthetic Group Biosynthesis: 115, 91
- Alternate Carbon Metabolism: 112, 73
- Glycerophospholipid metabolism: 98, 13
- Nucleotide Salvage Pathway: 88, 68
- Transport, Outer Membrane: 72, 20
- Inorganic Ion Transport and Metabolism: 62, 45
- Transport, extracellular: 41, 21
- Arginine and proline metabolism: 40, 37
- Cell Envelope Biosynthesis: 35, 25
- Oxidative Phosphorylation: 30, 37
- Cholesterol degradation: 29, 2
- Purine and Pyrimidine Biosynthesis: 25, 25
- Transport, ABC system: 23, 15
- Amino Acid Metabolism: 23, 2
- Valine, leucine, and isoleucine metabolism: 20, 17
- Murein Recycling: 20, 20
- Tyrosine, Tryptophan, and Phenylalanine Metabolism: 20, 26
- Exchange and demand reactions: 17, 0
- Threonine and Lysine Metabolism: 17, 22
- Glycolysis / Gluconeogenesis: 17, 22
- Cysteine Metabolism: 16, 24
- Folate Metabolism: 16, 17
- Transport, solvent extrusion: 16, 10
- Fatty Acid Metabolism: 15, 1
- Pyruvate metabolism: 15, 15
- Citric Acid Cycle: 15, 9
- Alternate Carbon and Nitrogen source, Amines and Polyamines Metabolism: 15, 3
- Alternate Carbon and Nitrogen source, Dipeptide Metabolism: 14, 1
- Methionine Metabolism: 14, 15
- Pentose phosphate pathway: 13, 13
- Nucleotide Metabolism: 12, 6
- Glycine and Serine Metabolism: 12, 10
- Histidine metabolism: 12, 14
- Butanoate metabolism: 11, 9
- Nitrogen metabolism: 11, 8
- ATP-driven transport: 11, 7
- Xenobiotic tolerance: 11, 4
- Murein Biosynthesis: 11, 10
- Alternate Carbon and Nitrogen source, D Amino acids Metabolism: 10, 2
- Lysine metabolism: 10, 6
- Aromatic Compound degradation: 10, 0
- Iron uptake and metabolism: 10, 11
- Aromatic Compounds Degradation, B Ketoadipate pathway: 9, 3
- Membrane Lipid Metabolism: 9, 8
- Carbohydrates and related molecules: 9, 4
- Starch and sucrose metabolism: 8, 4
- 4 hydroxyphenylacetate catabolism: 7, 2
- Alternate Carbon, Levulinate Metabolism: 7, 1
- Lysine degradation: 7, 1
- Valine, leucine and isoleucine degradation: 7, 1
- Phosphate and sulfur: 7, 1
- Amino acids and related molecules: 7, 3
- Aromatic Compounds Degradation, Nicotinic acid pathway: 6, 3
- Pentose and glucuronate interconversions: 6, 3
- Selenoamino acid metabolism: 6, 4
- Alanine and Aspartate Metabolism: 6, 9
- Cofactor and Prosthetic Group Metabolism: 6, 8
- Metabolite Repair: 6, 1
- Glyoxylate Metabolism: 5, 5
- Fructose and mannose metabolism: 5, 3
- Carbohydrate Metabolism: 5, 4
- Vitamins and Cofactor Biosynthesis: 5, 4
- Purine metabolism: 5, 4
- Phenylalanine, tyrosine and tryptophan biosynthesis: 5, 2
- Heavy Metal Tolerance: 5, 3
- Secondary transporters: 5, 2
- Glyoxylate and dicarboxylate metabolism: 5, 6
- Pyrimidine catabolism: 5, 5
- Tyrosine metabolism: 5, 4
- Glutamate metabolism: 5, 5
- Glycolysis: 4, 4
- PHAs Metabolism: 4, 0
- Transport of unknown mechanism: 4, 1
- Alternate Carbon and Nitrogen source, Nucleotide Metabolism: 4, 3
- Propanoate metabolism: 4, 1
- Lysine biosynthesis: 4, 3
- Nucleotides: 4, 4
- Glycine, serine and threonine metabolism: 4, 2
- Methylglyoxal Metabolism: 4, 13
- Sulfur metabolism: 4, 5
- Aromatic Compounds Degradation, Phenylacetyl CoA Catabolom: 4, 2
- Pyrimidine metabolism: 4, 3
- Fatty acid synthesis: 4, 5
- Anaplerotic Reactions: 4, 4
- Phosphonate and phosphate metabolism: 4, 1
- Amino acid metabolism: Valine, Leucine and Isoleucine biosynthesis: 3, 2
- Lipids: 3, 5
- Riboflavin metabolism: 3, 3
- Phosphonate and phosphinate metabolism: 3, 1
- Purine metabolism (De novo): 3, 3
- TCA cycle: 3, 2
- Glycerolipid metabolism: 3, 5
- Redox Metabolism: 3, 4
- Nicotinate and nicotinamide metabolism: 3, 2
- Energy Metabolism: 3, 1
- One carbon pool by folate: 3, 0
- Central Metabolism: 3, 1
- Polyprenyl Metabolism: 3, 1
- Inorganic polyphosphates metabolism: 3, 2
- Vitamin B6 metabolism: 3, 1
- Benzoate degradation: 2, 0
- Energy Production and Conversion: 2, 1
- Fatty Acid Degradation: 2, 2
- beta-Alanine metabolism: 2, 2
- Methionine Salvage: 2, 1
- ROS Detoxification: 2, 2
- Glycerolipid Synthesis: 2, 1
- Oxidoreduction of electron transfer metabolites: 2, 1
- Membrane bioenergetics: 2, 0
- Other Amino Acid Metabolism: 2, 3
- Folate biosynthesis: 2, 2
- NAD Metabolism: 2, 2
- Glutathione metabolism: 2, 1
- Aromatic Compounds Degradation, Toluene Pathway: 2, 0
- Biomass and maintenance functions: 2, 2
- Phenylalanine metabolism: 2, 2
- Nucleotides and nucleic acids: 2, 5
- PEP-dependent transporter: 2, 2
- Glycogen and sucrose metabolism: 2, 1
- Pantothenate and CoA biosynthesis: 1, 0
- Complex Alcohol Metabolism: 1, 1
- PHB byosynthesis: 1, 0
- Vitamins & Cofactor Biosynthesis: 1, 0
- Coenzymes and prosthetic groups: 1, 1
- IMP Biosynthesis: 1, 1
- Ubiquinone Biosynthesis: 1, 1
- Cofactor and Prosthetic Group Biosynthesis, Pantothenate and CoA Biosynthesis: 1, 1
- Sulfite metabolism: 1, 2
- Alternate Carbon, Ascorbate and Aldarate Metabolism: 1, 0
- Formaldehyde Metabolism: 1, 1
- Methane metabolism: 1, 1
- Cholesterol metabolism: 1, 1
- Galactose metabolism: 1, 1
- Vitamin B12 and protoheme metabolism: 1, 1
- Membrane Metabolism: 1, 0
- Lipid Metabolism: 1, 1
- Calvin cycle/Pentose phosphate pathway: 1, 1
- Hydrogen production: 1, 0
- Heme Degradation: 1, 1
- Citrate cycle (TCA cycle): 1, 1
- Fatty acid elongation: 1, 3
- L-alpha-aminoadipic acid (L-AAA) biosynthesis: 1, 0
- Respiratory chain: 1, 1
- Alternate Carbon: 1, 1
- Cofactor and Prosthetic Group Biosynthesis, Terpenoid backbone biosynthesis: 1, 0
- Cofactor biosynthesis: Folate biosynthesis: 1, 1
- Tryptophan metabolism: 1, 1
- Aromatic Acid Breakdown: 1, 1
- Photorespiration/Glyoxylate Degredation: 1, 1
- Glyoxylate Biosynthesis: 1, 0
- Translation: 1, 2
- Pyridoxine Metabolism: 1, 1
- Raffinose Metabolism: 1, 2
- Alternate Carbon source: 1, 1
- Thiamine metabolism: 1, 1
- Cell Wall/Membrane/Envelope Metabolism: 1, 1
- Amino sugar and nucleotide sugar metabolism: 1, 1

Biomass reaction Biomass reaction: 0.000223 10-Formyltetrahydrofolate + 0.513689 L-Alanine + 0.000223 S-Adenosyl-L-methionine + 0.295792 L-Arginine + 0.241055 L-Asparagine + 0.241055 L-Aspartate + 54.1248 ATP + 0.005205 Calcium + 0.005205 Chloride + 0.000576 Coenzyme A + 0.0001 Co2+ + 0.133508 CTP + 0.000709 Copper + 0.09158 L-Cysteine + 0.026166 DATP + 0.027017 DCTP + 0.027017 DGTP + 0.026166 DTTP + 0.000223 Flavin adenine dinucleotide oxidized + 0.006715 Fe2+ + 0.007808 Iron (Fe3+) + 0.26316 L-Glutamine + 0.26316 L-Glutamate + 0.612638 Glycine + 0.215096 GTP + 48.6015 H2O + 0.094738 L-Histidine + 0.290529 L-Isoleucine + 0.195193 Potassium + 0.450531 L-Leucine + 0.343161 L-Lysine + 0.153686 L-Methionine + 0.008675 Magnesium + 0.000223 5,10-Methylenetetrahydrofolate + 0.000691 Manganese + 0.0001 Menaquinol 8 + 0.001831 Nicotinamide adenine dinucleotide + 0.000447 Nicotinamide adenine dinucleotide phosphate + 0.185265 L-Phenylalanine + 0.221055 L-Proline + 0.000223 Pyridoxal 5'-phosphate + 0.000223 Riboflavin C17H20N4O6 + 0.215792 L-Serine + 0.004338 Sulfate + 0.000223 5,6,7,8-Tetrahydrofolate + 0.000223 Thiamine diphosphate + 0.253687 L-Threonine + 0.056843 L-Tryptophan + 0.137896 L-Tyrosine + 0.1 Undecaprenyl-diphospho-N-acetylmuramoyl-(N-acetylglucosamine)-L-ala-D-glu-meso-2,6-diaminopimeloyl-D-ala-D-ala + 0.144104 UTP + 0.423162 L-Valine + 0.000341 Zinc => 53.95 ADP + 53.95 H+ + 53.9457 Phosphate + 0.773903 Diphosphate